One subsystem of Generated by homology with MetaCyc database (JunGeng/Microbiota-D3), a genome-scale metabolic model of Streptococcus constellatus subsp. constellatus: 4 reactions and 2 genes.

1. dUDP kinase, EC 2.7.4.6
   ATP + dUDP -> ADP + dUTP  (system)
   Genes: ndk [WP_003068898.1]

2. thymidylate kinase;dTMP kinase, EC 2.7.4.12, 2.7.4.13, 2.7.4.9
   ATP + dTMP -> ADP + dTDP  (system)
   Genes: tmk [WP_006269846.1]

3. dTDP kinase, EC 2.7.4.6
   ATP + dTDP -> ADP + dTTP  (system)
   Genes: ndk [WP_003068898.1]

4. dCDP kinase, EC 2.7.4.6
   ATP + dCDP -> ADP + dCTP  (system)
   Genes: ndk [WP_003068898.1]

Genes: ndk, tmk

Subsystem: pyrimidine deoxyribonucleotides de novo biosynthesis III